# Cardiolipin Biosynthesis CL(a-13:0/14:0/i-18:0/i-24:0) (SMP0230846)

Organism: Homo sapiens
Category: Metabolite Pathway / Metabolic

## Description
Cardiolipin (CL) is an important component of the inner mitochondrial membrane where it constitutes about 20% of the total lipid composition. It is essential for the optimal function of numerous enzymes that are involved in mitochondrial energy metabolism (Wikipedia). Cardiolipin biosynthesis occurs mainly in the mitochondria, but there also exists an alternative synthesis route for CDP-diacylglycerol that takes place in the endoplasmic reticulum. This second route may supplement this pathway. All membrane-localized enzymes are coloured dark green in the image. First, dihydroxyacetone phosphate (or glycerone phosphate) from glycolysis is used by the cytosolic enzyme glycerol-3-phosphate dehydrogenase [NAD(+)] to synthesize sn-glycerol 3-phosphate. Second, the mitochondrial outer membrane enzyme glycerol-3-phosphate acyltransferase esterifies an acyl-group to the sn-1 position of sn-glycerol 3-phosphate to form 1-acyl-sn-glycerol 3-phosphate (lysophosphatidic acid or LPA). Third, the enzyme 1-acyl-sn-glycerol-3-phosphate acyltransferase converts LPA into phosphatidic acid (PA or 1,2-diacyl-sn-glycerol 3-phosphate) by esterifying an acyl-group to the sn-2 position of the glycerol backbone. PA is then transferred to the inner mitochondrial membrane to continue cardiolipin synthesis. Fourth, magnesium-dependent phosphatidate cytidylyltransferase catalyzes the conversion of PA into CDP-diacylglycerol. Fifth, CDP-diacylglycerol--glycerol-3-phosphate 3-phosphatidyltransferase synthesizes phosphatidylglycerophosphate (PGP). Sixth, phosphatidylglycerophosphatase and protein-tyrosine phosphatase dephosphorylates PGP to form phosphatidylglycerol (PG). Last, cardiolipin synthase catalyzes the synthesis of cardiolipin by transferring a phosphatidyl group from a second CDP-diacylglycerol to PG. It requires a divalent metal cation cofactor.

## Proteins
Glycerol-3-phosphate dehydrogenase [NAD(+)], cytoplasmic (GPD1, P21695); 1-Acyl-sn-glycerol-3-phosphate acyltransferase epsilon (AGPAT5, Q9NUQ2); Phosphatidate cytidylyltransferase 2 (CDS2, O95674); CDP-diacylglycerol--glycerol-3-phosphate 3-phosphatidyltransferase, mitochondrial (PGS1, Q32NB8); Phosphatidylglycerophosphatase and protein-tyrosine phosphatase 1 (PTPMT1, Q8WUK0); Cardiolipin synthase (CRLS1, Q9UJA2); Glycerol-3-phosphate acyltransferase

## Genes in the diagram
GPAM

## Metabolites
Anteisotridecanoyl-CoA; CDP-DG(i-18:0/i-24:0); Coenzyme A; Cytidine monophosphate; Cytidine triphosphate; Dihydroxyacetone phosphate; Glycerol 3-phosphate; Hydrogen Ion; LysoPA(a-13:0/0:0); NAD; NADH; PG(16:0/16:0); Phosphate; Pyrophosphate; Tetradecanoyl-CoA ; Water

## Reactions among these elements
1. Dihydroxyacetone phosphate + NADH => Glycerol 3-phosphate + NAD; enzyme: Glycerol-3-phosphate dehydrogenase [NAD(+)], cytoplasmic (GPD1)
2. Anteisotridecanoyl-CoA + Glycerol 3-phosphate => Coenzyme A + LysoPA(a-13:0/0:0); enzyme: Glycerol-3-phosphate acyltransferase (GPAM)

## References
PMID 16678169, PMID 21173190, PMID 22409430, PMID 16460752, PMID 24549054, PMID 7772607, PMID 14702039, PMID 17974005